AGORA2 Escherichia coli UMNF18: Folate metabolism
Organism: Escherichia coli UMNF18
24 reactions and 20 genes.

1. 4-amino-4-deoxychorismate synthase, EC 2.6.1.85
   chorismate + L-glutamine -> 4-amino-4-deoxychorismate + L-glutamate  (cytosol)
   Genes: 1050617.5.2244_22.peg or 1050617.5.4189_21.peg

2. 4-aminobenzoate synthase, EC 4.1.3.38
   4-amino-4-deoxychorismate -> 4-Aminobenzoate + H+ + Pyruvate  (cytosol)
   Genes: 1050617.5.1264.peg

3. dihydropteroate synthase, EC 2.5.1.15
   2-Amino-4-hydroxy-6-hydroxymethyl-7,8-dihydropteridine + 4-Aminobenzoate -> Dihydropteroate + H2O  (cytosol)
   Genes: UMNF18_RS07970

4. dihydrofolate synthase, EC 6.3.2.12
   ATP + Dihydropteroate + L-glutamate -> ADP + 7,8-Dihydrofolate + H+ + phosphate  (cytosol)
   Genes: 1050617.5.2903_11_19.peg

5. dihydrofolate reductase, EC 1.5.1.3
   7,8-Dihydrofolate + NADP+ <-> Folate + NADPH  (cytosol)
   Genes: UMNF18_RS16875 or (UMNF18_RS00900 or UMNF18_RS25735)

6. Dihydrofolate Reductase, EC 1.5.1.3
   7,8-Dihydrofolate + H+ + NADPH <-> NADP+ + 5,6,7,8-Tetrahydrofolate  (cytosol)
   Genes: 1050617.5.46_12.peg

7. TetrahydrofolateL-glutamate gamma-ligase (ADP-forming), EC 6.3.2.17
   ATP + L-glutamate + 5,6,7,8-Tetrahydrofolate -> ADP + H+ + phosphate + Tetrahydrofolyl-[Glu](2)  (cytosol)
   Genes: 1050617.5.2903_11_19.peg

8. dihydropteroate synthase, EC 2.5.1.15
   2-Amino-4-hydroxy-6-hydroxymethyl-7,8-dihydropteridine diphosphate + 4-Aminobenzoate -> Dihydropteroate + Diphosphate  (cytosol)
   Genes: 1050617.5.4009.peg

9. Folylpolyglutamate Synthetase (10Fthf), EC 6.3.2.17
   10-Formyltetrahydrofolate + ATP + 4 L-glutamate -> 10-formyltetrahydrofolate-[Glu](5) + ADP + 3 H2O + H+ + phosphate  (cytosol)
   Genes: UMNF18_RS12940 and UMNF18_RS12940

10. alkaline phosphatase (Dihydroneopterin), EC 3.1.3.1
   7,8-dihydroneopterin 3-triphosphate(4-) + 3 H2O -> Dihydroneopterin + 2 H+ + 3 phosphate  (cytosol)
   Genes: UMNF18_RS24310

11. dihydroneopterin aldolase, EC 4.1.2.25
   Dihydroneopterin -> 2-Amino-4-hydroxy-6-hydroxymethyl-7,8-dihydropteridine + glycolaldehyde  (cytosol)
   Genes: 1050617.5.3870_7.peg

12. 2-amino-4-hydroxy-6-hydroxymethyldihydropteridine diphosphokinase, EC 2.7.6.3
   2-Amino-4-hydroxy-6-hydroxymethyl-7,8-dihydropteridine + ATP -> 2-Amino-4-hydroxy-6-hydroxymethyl-7,8-dihydropteridine diphosphate + AMP + H+  (cytosol)
   Genes: 1050617.5.142.peg

13. Meso-diaminopimelate D-dehydrogenase, EC 1.4.1.16
   meso-2,6-Diaminoheptanedioate + H2O + NADP+ <-> H+ + L-2-Amino-6-oxopimelate + NADPH + Ammonium  (cytosol)
   Genes: 1050617.5.3590.peg

14. Dihydroneopterin triphosphate pyrophosphatase, EC 3.6.1.-
   7,8-dihydroneopterin 3-triphosphate(4-) + H2O -> Dihydroneopterin monophosphate + H+ + Diphosphate  (cytosol)

15. Dihydroneopterin monophosphate dephosphorylase, EC 3.6.1.-
   Dihydroneopterin monophosphate + H2O -> Dihydroneopterin + phosphate  (cytosol)

16. 5-Formethyltetrahydrofolate Cyclo-Ligase, EC 6.3.3.2
   5-formyltetrahydrofolate(2-) + ATP -> ADP + 5,10-Methenyltetrahydrofolate + phosphate  (cytosol)
   Genes: UMNF18_RS09495

17. Methenyltetrahydrofolate Cyclohydrolase, EC 3.5.4.9
   H2O + 5,10-Methenyltetrahydrofolate <-> 10-Formyltetrahydrofolate + H+  (cytosol)
   Genes: UMNF18_RS23610 and UMNF18_RS23610

18. formyltetrahydrofolate deformylase, EC 3.5.1.10
   10-Formyltetrahydrofolate + H2O -> Formate + H+ + 5,6,7,8-Tetrahydrofolate  (cytosol)
   Genes: UMNF18_RS18810

19. Methylenetetrahydrofolate Dehydrogenase (NADP), EC 1.5.1.5
   5,10-Methylenetetrahydrofolate + NADP+ <-> 5,10-Methenyltetrahydrofolate + NADPH  (cytosol)
   Genes: UMNF18_RS23610 and UMNF18_RS23610

20. methylenetetrahydrofolate reductase NADPH2, EC 1.5.1.20
   5-Methyltetrahydrofolate + NADP+ <-> 2 H+ + 5,10-Methylenetetrahydrofolate + NADPH  (cytosol)
   Genes: UMNF18_RS04250

21. GTP 7, 8-8, 9-Dihydrolase, EC 3.5.4.16
   GTP + H2O -> Formamidopyrimidine nucleoside triphosphate  (cytosol)
   Genes: UMNF18_RS13825

22. Formamidopyrimidine Nucleoside Triphosphate 7, 8-8, 9-Dihydrolase, EC 3.5.4.16
   Formamidopyrimidine nucleoside triphosphate + H2O -> 2,5-Diaminopyrimidine nucleoside triphosphate + Formate + H+  (cytosol)
   Genes: UMNF18_RS13825

23. GTP 7, 8-8, 9-Dihydrolase, EC 3.5.4.16
   2,5-Diaminopyrimidine nucleoside triphosphate -> 2,5-Diamino-6-(5-triphosphoryl-3,4-trihydroxy-2-oxopentyl)- amino-4-oxopyrimidine  (cytosol)
   Genes: UMNF18_RS13825

24. 2-Amino-4-Hydroxy-6- (Erythro-1, 2, 3-Trihydroxypropyl) Dihydropteridine Triphosphate 7, 8-8, 9-Dihydrolase, EC 3.5.4.16
   7,8-dihydroneopterin 3-triphosphate(4-) + H2O -> 2,5-Diamino-6-(5-triphosphoryl-3,4-trihydroxy-2-oxopentyl)- amino-4-oxopyrimidine  (cytosol)
   Genes: UMNF18_RS13825